One subsystem of AGORA2 Acinetobacter baumannii NIPH 615, a genome-scale metabolic model of Acinetobacter baumannii NIPH 615, version 2.01: 13 reactions and 16 genes.

1. formamidase, EC 3.5.1.49
   Formamide + H2O => Formate + Ammonium  (cytosol)

2. Formate Dehydrogenase, EC 1.2.1.2
   Formate + NAD+ => CO2 + NADH  (cytosol)
   Genes: F978_RS16925 or F978_RS16920
   Rhea 15988; KEGG R00519; MetaNetX MNXR99475

3. glu-L[c]:ferredoxin oxidoreductase (transaminating), EC 1.4.7.1
   Oxidized ferredoxin + 2 L-glutamate <=> 2-Oxoglutarate + Reduced ferredoxin + L-glutamine  (cytosol)
   Genes: 1217641.3.2634_5.peg
   MetaNetX MNXR35431

4. Glyoxylate synthase, reversible, EC 2.3.3.9
   CoA + H+ + L-malate <=> Acetyl-CoA + glyoxylate + H2O  (cytosol)
   Genes: 1217641.3.2211_45.peg
   MetaNetX MNXR3388

5. Glyoxylate Oxidase
   glyoxylate + H2O + NAD+ => 2 H+ + NADH + oxalate(2-)  (cytosol)
   Genes: F978_RS09385 or F978_RS16115 or F978_RS09305 or F978_RS06020 or F978_RS14360
   MetaNetX MNXR100304

6. Glycolate dehydrogenase (NAD), EC 1.1.1.26
   glyoxylate + H+ + NADH => glycolate + NAD+  (cytosol)
   Genes: F978_RS15165 and F978_RS15165
   MetaNetX MNXR2759

7. Glycolate Dehydrogenase (NADP), EC 1.1.1.79
   glyoxylate + H+ + NADPH => glycolate + NADP+  (cytosol)
   Genes: F978_RS15165 and F978_RS15165
   Rhea 10995; KEGG R00465; MetaNetX MNXR100332

8. hydroxypyruvate isomerase, EC 5.3.1.22
   3-hydroxypyruvate <=> 2-Hydroxy-3-oxopropanoate  (cytosol)
   Genes: F978_RS06755
   MetaNetX MNXR3014

9. Phosphoglycolate Phosphatase, EC 3.1.3.18
   2-phosphonatoglycolate(3-) + H2O => glycolate + phosphate  (cytosol)
   Genes: F978_RS07960 or F978_RS05080
   MetaNetX MNXR4193

10. (R,R)-tartrate carboxy-lyase (D-glycerate-forming), irreversible
   H+ + L-tartrate => CO2 + D-glycerate  (cytosol)
   Genes: F978_RS08090 and F978_RS08090

11. L(+)-tartrate dehydratase, EC 4.2.1.32
   L-tartrate => H2O + Oxaloacetate  (cytosol)
   Genes: F978_RS09545 or F978_RS09550
   MetaNetX MNXR8544

12. tartrate dehydrogenase, EC 1.1.1.93
   NAD+ + L-tartrate <=> H+ + NADH + Oxaloglycolate  (cytosol)
   Genes: F978_RS08090 and F978_RS08090
   MetaNetX MNXR93883

13. meso-Tartaric acid:NAD+ oxidoreductase, EC 1.1.1.93
   NAD+ + meso-Tartrate <=> H+ + NADH + Oxaloglycolate  (cytosol)
   Genes: F978_RS08090 and F978_RS08090
   MetaNetX MNXR7120

Subsystem: Glyoxylate and dicarboxylate metabolism